2-Oxocarboxylic acid metabolism - Nitratidesulfovibrio liaohensis
KEGG pathway clih01210
Organism: Nitratidesulfovibrio liaohensis (Prokaryotes > Bacteria > Thermodesulfobacteriota > Nitratidesulfovibrio)
Projected from a reference pathway through KEGG orthologs, so not all of it need apply to this organism.
Only part of this genome's gene assignments is listed here.
Class: Pathway map

2-Oxocarboxylic acids, also called 2-oxo acids and alpha-keto acids, are the most elementary set of metabolites that includes pyruvate (2-oxopropanoate), 2-oxobutanoate, oxaloacetate (2-oxosuccinate) and 2-oxoglutarate. This diagram illustrates the architecture of chain extension and modification reaction modules for 2-oxocarboxylic acids. The chain extension module RM001 is a tricarboxylic pathway where acetyl-CoA derived carbon is used to extend the chain length by one. The chain modification modules RM002 (including RM032) and RM033, together with a reductive amination step (RC00006 or RC00036), generate basic and branched-chain amino acids, respectively. The modification module RM030 is used in the biosynthesis of glucosinolates, a class of plant secondary metabolites, for conversion to oxime followed by addition of thio-glucose moiety. Furthermore, the chain extension from 2-oxoadipate to 2-oxosuberate is followed by coenzyme B biosynthesis in methonogenic archaea.

Valine/isoleucine biosynthesis, pyruvate => valine / 2-oxobutanoate => isoleucine (module M00019, complete in this genome)
Step 1: Pyruvate => (S)-2-Acetolactate. (S)-2-Acetolactate + CO2 <=> 2 Pyruvate (R00226, EC 2.2.1.6). Catalysed by acetolactate synthase I/II/III large subunit: ilvB (KPS_000177), ilvB (KPS_002128); acetolactate synthase I/III small subunit: ilvN (KPS_000178), ilvN (KPS_002127), ilvN (KPS_003043).
Step 2: (S)-2-Acetolactate <=> 3-Hydroxy-3-methyl-2-oxobutanoic acid (R05071, EC 1.1.1.86). Catalysed by ketol-acid reductoisomerase: ilvC (KPS_000179).
Step 3: 3-Hydroxy-3-methyl-2-oxobutanoic acid => (R)-2,3-Dihydroxy-3-methylbutanoate. (R)-2,3-Dihydroxy-3-methylbutanoate + NADP+ <=> 3-Hydroxy-3-methyl-2-oxobutanoic acid + NADPH + H+ (R04440, EC 1.1.1.86). Catalysed by ketol-acid reductoisomerase: ilvC.
* Alternative to steps 2-3: (S)-2-Acetolactate => (R)-2,3-Dihydroxy-3-methylbutanoate. (R)-2,3-Dihydroxy-3-methylbutanoate + NADP+ <=> (S)-2-Acetolactate + NADPH + H+ (R04439, EC 1.1.1.86). Catalysed by ketol-acid reductoisomerase: ilvC.
Step 4: (R)-2,3-Dihydroxy-3-methylbutanoate => 3-Methyl-2-oxobutanoic acid. (R)-2,3-Dihydroxy-3-methylbutanoate <=> 3-Methyl-2-oxobutanoic acid + H2O (R04441, EC 4.2.1.9). Catalysed by dihydroxy-acid dehydratase: ilvD (KPS_002273).
Step 5: 3-Methyl-2-oxobutanoic acid <=> L-Valine. L-Valine + 2-Oxoglutarate <=> 3-Methyl-2-oxobutanoic acid + L-Glutamate (R01214, EC 2.6.1.42). Catalysed by branched-chain amino acid aminotransferase: KPS_002634, KPS_002823.
Step 6: New starting compound: 2-Oxobutanoate => (S)-2-Aceto-2-hydroxybutanoate. Pyruvate + 2-Oxobutanoate <=> (S)-2-Aceto-2-hydroxybutanoate + CO2 (R08648, EC 2.2.1.6). Catalysed by acetolactate synthase I/II/III large subunit: ilvB; acetolactate synthase I/III small subunit: ilvN.
Step 7: (S)-2-Aceto-2-hydroxybutanoate <=> (R)-3-Hydroxy-3-methyl-2-oxopentanoate (R05069, EC 1.1.1.86). Catalysed by ketol-acid reductoisomerase: ilvC.
Step 8: (R)-3-Hydroxy-3-methyl-2-oxopentanoate => (R)-2,3-Dihydroxy-3-methylpentanoate. (R)-2,3-Dihydroxy-3-methylpentanoate + NADP+ <=> (R)-3-Hydroxy-3-methyl-2-oxopentanoate + NADPH + H+ (R05068, EC 1.1.1.86). Catalysed by ketol-acid reductoisomerase: ilvC.
Step 9: (R)-2,3-Dihydroxy-3-methylpentanoate => (S)-3-Methyl-2-oxopentanoic acid. (R)-2,3-Dihydroxy-3-methylpentanoate <=> (S)-3-Methyl-2-oxopentanoic acid + H2O (R05070, EC 4.2.1.9). Catalysed by dihydroxy-acid dehydratase: ilvD.
Step 10: (S)-3-Methyl-2-oxopentanoic acid <=> L-Isoleucine. L-Isoleucine + 2-Oxoglutarate <=> (S)-3-Methyl-2-oxopentanoic acid + L-Glutamate (R02199, EC 2.6.1.42). Catalysed by branched-chain amino acid aminotransferase: KPS_002634, KPS_002823.

Ornithine biosynthesis, glutamate => ornithine (module M00028, complete in this genome)
Step 1: L-Glutamate => N-Acetyl-L-glutamate. Acetyl-CoA + L-Glutamate <=> CoA + N-Acetyl-L-glutamate (R00259, EC 2.3.1.1). Catalysed by amino-acid N-acetyltransferase: KPS_000592; glutamate N-acetyltransferase / amino-acid N-acetyltransferase: argJ (KPS_003317).
Step 2: N-Acetyl-L-glutamate => N-Acetyl-L-glutamate 5-phosphate. ATP + N-Acetyl-L-glutamate <=> ADP + N-Acetyl-L-glutamate 5-phosphate (R02649, EC 2.7.2.8). Catalysed by acetylglutamate kinase: argB (KPS_000406).
Step 3: N-Acetyl-L-glutamate 5-phosphate => N-Acetyl-L-glutamate 5-semialdehyde. N-Acetyl-L-glutamate 5-semialdehyde + Orthophosphate + NADP+ <=> N-Acetyl-L-glutamate 5-phosphate + NADPH + H+ (R03443, EC 1.2.1.38). Catalysed by N-acetyl-gamma-glutamyl-phosphate reductase: argC (KPS_001960).
Step 4: N-Acetyl-L-glutamate 5-semialdehyde => N-Acetylornithine. N-Acetylornithine + 2-Oxoglutarate <=> N-Acetyl-L-glutamate 5-semialdehyde + L-Glutamate (R02283, EC 2.6.1.11). Catalysed by acetylornithine/N-succinyldiaminopimelate aminotransferase: KPS_003606.
Step 5: N-Acetylornithine => L-Ornithine. N-Acetylornithine + L-Glutamate <=> L-Ornithine + N-Acetyl-L-glutamate (R02282, EC 2.3.1.35). Catalysed by glutamate N-acetyltransferase / amino-acid N-acetyltransferase: argJ.

Citrate cycle, first carbon oxidation, oxaloacetate => 2-oxoglutarate (module M00010, complete in this genome)
Step 1: Oxaloacetate + Acetyl-CoA => Citrate. Citrate + CoA <=> Acetyl-CoA + H2O + Oxaloacetate (R00351, EC 2.3.3.3). Catalysed by citrate (Re)-synthase: KPS_001834.
Step 2: Citrate => Isocitrate. Reaction R01325 then R01900 or R01324.
Step 3: Isocitrate => 2-Oxoglutarate. Isocitrate + NADP+ <=> Oxalosuccinate + NADPH + H+ (R01899, EC 1.1.1.42). Catalysed by isocitrate dehydrogenase: icd (KPS_001985). Then: Oxalosuccinate <=> 2-Oxoglutarate + CO2 (R00268, EC 1.1.1.42). Catalysed by isocitrate dehydrogenase: icd. Alternatively: Isocitrate + NADP+ <=> 2-Oxoglutarate + CO2 + NADPH + H+ (R00267, EC 1.1.1.42). Catalysed by isocitrate dehydrogenase: icd.

Leucine biosynthesis, 2-oxoisovalerate => 2-oxoisocaproate (module M00432, complete in this genome)
Step 1: 3-Methyl-2-oxobutanoic acid + Acetyl-CoA => alpha-Isopropylmalate. alpha-Isopropylmalate + CoA <=> Acetyl-CoA + 3-Methyl-2-oxobutanoic acid + H2O (R01213, EC 2.3.3.13). Catalysed by 2-isopropylmalate synthase: cimA (KPS_000374), KPS_002040.
Step 2: alpha-Isopropylmalate => (2R,3S)-3-Isopropylmalate. alpha-Isopropylmalate <=> 2-Isopropylmaleate + H2O (R03968, EC 4.2.1.33). Catalysed by 3-isopropylmalate/(R)-2-methylmalate dehydratase large subunit: leuC (KPS_002041); 3-isopropylmalate/(R)-2-methylmalate dehydratase small subunit: KPS_002042. Then: (2R,3S)-3-Isopropylmalate <=> 2-Isopropylmaleate + H2O (R04001, EC 4.2.1.33). Catalysed by 3-isopropylmalate/(R)-2-methylmalate dehydratase large subunit: leuC; 3-isopropylmalate/(R)-2-methylmalate dehydratase small subunit: KPS_002042.
Step 3: (2R,3S)-3-Isopropylmalate => 4-Methyl-2-oxopentanoate. (2R,3S)-3-Isopropylmalate + NAD+ <=> (2S)-2-Isopropyl-3-oxosuccinate + NADH + H+ (R04426, EC 1.1.1.85). Catalysed by 3-isopropylmalate dehydrogenase: leuB (KPS_002043). Then: 4-Methyl-2-oxopentanoate + CO2 <=> (2S)-2-Isopropyl-3-oxosuccinate (R01652). Non-enzymatic.

Pyruvate oxidation, pyruvate => acetyl-CoA (module M00307, complete in this genome)
Step 1: Pyruvate + Thiamin diphosphate => 2-(alpha-Hydroxyethyl)thiamine diphosphate. Pyruvate + Thiamin diphosphate <=> 2-(alpha-Hydroxyethyl)thiamine diphosphate + CO2 (R00014, EC 2.2.1.6). Catalysed by acetolactate synthase I/II/III large subunit: ilvB; acetolactate synthase I/III small subunit: ilvN.
Step 2: 2-(alpha-Hydroxyethyl)thiamine diphosphate + Enzyme N6-(lipoyl)lysine => [Dihydrolipoyllysine-residue acetyltransferase] S-acetyldihydrolipoyllysine + Thiamin diphosphate. Reaction R03270.
Step 3: [Dihydrolipoyllysine-residue acetyltransferase] S-acetyldihydrolipoyllysine => Acetyl-CoA + Enzyme N6-(dihydrolipoyl)lysine. Reaction R02569.
* Alternative to steps 1-3: Pyruvate => Acetyl-CoA. Pyruvate + CoA + NAD+ <=> Acetyl-CoA + CO2 + NADH + H+ (R00209, EC 1.2.1.104). Catalysed by dihydrolipoyl dehydrogenase: KPS_000322. Alternatively: 2 Reduced ferredoxin + Acetyl-CoA + CO2 + 2 H+ <=> 2 Oxidized ferredoxin + Pyruvate + CoA (R01196, EC 1.2.7.1, 1.2.7.11). Catalysed by 2-oxoglutarate/2-oxoacid ferredoxin oxidoreductase subunit alpha: KPS_000223, KPS_000725, KPS_002296; 2-oxoglutarate/2-oxoacid ferredoxin oxidoreductase subunit beta: KPS_000224, KPS_000726, KPS_002297; pyruvate-ferredoxin/flavodoxin oxidoreductase: nifJ (KPS_002104). Alternatively: Pyruvate + CoA + Oxidized flavodoxin <=> Acetyl-CoA + CO2 + Reduced flavodoxin (R10866, EC 1.2.8.1). Catalysed by pyruvate-ferredoxin/flavodoxin oxidoreductase: nifJ.
Step 4: Enzyme N6-(dihydrolipoyl)lysine => Enzyme N6-(lipoyl)lysine. Enzyme N6-(dihydrolipoyl)lysine + NAD+ <=> Enzyme N6-(lipoyl)lysine + NADH + H+ (R07618, EC 1.8.1.4). Catalysed by dihydrolipoyl dehydrogenase: KPS_000322.

Isoleucine biosynthesis, pyruvate => 2-oxobutanoate (module M00535, partly present)
Step 1: Pyruvate => (R)-2-Methylmalate. Reaction R07399.
Step 2: (R)-2-Methylmalate => 2-Methylmaleate. (R)-2-Methylmalate <=> 2-Methylmaleate + H2O (R03896, EC 4.2.1.35). Catalysed by 3-isopropylmalate/(R)-2-methylmalate dehydratase large subunit: leuC; 3-isopropylmalate/(R)-2-methylmalate dehydratase small subunit: KPS_002042.
Step 3: 2-Methylmaleate => D-erythro-3-Methylmalate. 2-Methylmaleate + H2O <=> D-erythro-3-Methylmalate (R03898, EC 4.2.1.35). Catalysed by 3-isopropylmalate/(R)-2-methylmalate dehydratase large subunit: leuC; 3-isopropylmalate/(R)-2-methylmalate dehydratase small subunit: KPS_002042.
Step 4: D-erythro-3-Methylmalate => 2-Oxobutanoate. 2-Oxobutanoate + CO2 + NADH + H+ <=> D-erythro-3-Methylmalate + NAD+ (R00994, EC 1.1.1.85). Catalysed by 3-isopropylmalate dehydrogenase: leuB.

Further reactions
* L-Aspartate => 4-Phospho-L-aspartate. ATP + L-Aspartate <=> ADP + 4-Phospho-L-aspartate (R00480, EC 2.7.2.4). Catalysed by aspartate kinase: KPS_000375.
* 4-Phospho-L-aspartate => L-Aspartate 4-semialdehyde. L-Aspartate 4-semialdehyde + Orthophosphate + NADP+ <=> 4-Phospho-L-aspartate + NADPH + H+ (R02291, EC 1.2.1.11). Catalysed by aspartate-semialdehyde dehydrogenase: KPS_002822.
* Links 2-Oxoglutarate + L-Phenylalanine and L-Glutamate + Phenylpyruvate. L-Phenylalanine + 2-Oxoglutarate <=> Phenylpyruvate + L-Glutamate (R00694, EC 2.6.1.1). Catalysed by aspartate aminotransferase: KPS_002518; aspartate aminotransferase: KPS_003334.
* Links 2-Oxoglutarate + L-Tyrosine and L-Glutamate + 3-(4-Hydroxyphenyl)pyruvate. L-Tyrosine + 2-Oxoglutarate <=> 3-(4-Hydroxyphenyl)pyruvate + L-Glutamate (R00734, EC 2.6.1.1). Catalysed by aspartate aminotransferase: KPS_002518; aspartate aminotransferase: KPS_003334.
* 2-Oxoglutarate => Succinyl-CoA. 2 Reduced ferredoxin + Succinyl-CoA + CO2 + 2 H+ <=> 2 Oxidized ferredoxin + 2-Oxoglutarate + CoA (R01197, EC 1.2.7.11, 1.2.7.3). Catalysed by 2-oxoglutarate/2-oxoacid ferredoxin oxidoreductase subunit alpha: KPS_000223, KPS_000725, KPS_002296; 2-oxoglutarate/2-oxoacid ferredoxin oxidoreductase subunit beta: KPS_000224, KPS_000726, KPS_002297.
* 2-Oxoglutarate => Succinyl-CoA. 2-Oxoglutarate + CoA + NAD+ <=> Succinyl-CoA + CO2 + NADH + H+ (R08549, EC 1.2.1.105). Catalysed by dihydrolipoyl dehydrogenase: KPS_000322.
* 2-Oxoadipate => Glutaryl-CoA. 2-Oxoadipate + CoA + NAD+ <=> Glutaryl-CoA + CO2 + NADH + H+ (R01933, EC 1.2.1.-). Catalysed by dihydrolipoyl dehydrogenase: KPS_000322.
* 2-Oxoadipate <=> L-2-Aminoadipate. L-2-Aminoadipate + 2-Oxoglutarate <=> 2-Oxoadipate + L-Glutamate (R01939, EC 2.6.1.39). Catalysed by 2-aminoadipate transaminase: KPS_003451.
* 3-Methyl-2-oxobutanoic acid => 2-Methylpropanoyl-CoA. 3-Methyl-2-oxobutanoic acid + CoA + NAD+ <=> 2-Methylpropanoyl-CoA + CO2 + NADH + H+ (R01210, EC 1.2.1.25). Catalysed by dihydrolipoyl dehydrogenase: KPS_000322.
* 2-Oxobutanoate <=> (S)-2-Aminobutanoate. (S)-2-Aminobutanoate + 2-Oxoglutarate <=> 2-Oxobutanoate + L-Glutamate (R10991, EC 2.6.1.42). Catalysed by branched-chain amino acid aminotransferase: KPS_002634, KPS_002823.
* (S)-3-Methyl-2-oxopentanoic acid => (S)-2-Methylbutanoyl-CoA. (S)-3-Methyl-2-oxopentanoic acid + CoA + NAD+ <=> (S)-2-Methylbutanoyl-CoA + CO2 + NADH + H+ (R03171, EC 1.2.1.25). Catalysed by dihydrolipoyl dehydrogenase: KPS_000322.
* Oxaloacetate <=> L-Aspartate. L-Aspartate + 2-Oxoglutarate <=> Oxaloacetate + L-Glutamate (R00355, EC 2.6.1.1). Catalysed by aspartate aminotransferase: KPS_002518; aspartate aminotransferase: KPS_003334.
* alpha-Isopropylmalate => (2R,3S)-3-Isopropylmalate. (2R,3S)-3-Isopropylmalate <=> alpha-Isopropylmalate (R10170, EC 4.2.1.33). Catalysed by 3-isopropylmalate/(R)-2-methylmalate dehydratase large subunit: leuC; 3-isopropylmalate/(R)-2-methylmalate dehydratase small subunit: KPS_002042.
* (2R,3S)-3-Isopropylmalate => 4-Methyl-2-oxopentanoate. (2R,3S)-3-Isopropylmalate + NAD+ <=> 4-Methyl-2-oxopentanoate + CO2 + NADH + H+ (R10052, EC 1.1.1.85). Catalysed by 3-isopropylmalate dehydrogenase: leuB.
* 4-Methyl-2-oxopentanoate <=> L-Leucine. L-Leucine + 2-Oxoglutarate <=> 4-Methyl-2-oxopentanoate + L-Glutamate (R01090, EC 2.6.1.42). Catalysed by branched-chain amino acid aminotransferase: KPS_002634, KPS_002823.
* 4-Methyl-2-oxopentanoate => 3-Methylbutanoyl-CoA. 4-Methyl-2-oxopentanoate + CoA + NAD+ <=> 3-Methylbutanoyl-CoA + CO2 + NADH + H+ (R01651, EC 1.2.1.25). Catalysed by dihydrolipoyl dehydrogenase: KPS_000322.
* L-Alanine <=> Pyruvate. L-Alanine + Glyoxylate <=> Pyruvate + Glycine (R00369, EC 2.6.1.-). Catalysed by 2-aminoadipate transaminase: KPS_003451.
* 2-(2'-Methylthio)ethylmalic acid <=> 3-(2'-Methylthio)ethylmalic acid (R08620, EC 4.2.1.170). Catalysed by 3-isopropylmalate/(R)-2-methylmalate dehydratase large subunit: leuC.
* Links 2-Oxo-5-methylthiopentanoic acid and Homomethionine. 2-Oxo-5-methylthiopentanoic acid + L-Amino acid <=> Homomethionine + 2-Oxo acid (R08622, EC 2.6.1.-). Catalysed by branched-chain amino acid aminotransferase: KPS_002634, KPS_002823.
* 2-(3'-Methylthio)propylmalic acid <=> 3-(3'-Methylthio)propylmalic acid (R08624, EC 4.2.1.170). Catalysed by 3-isopropylmalate/(R)-2-methylmalate dehydratase large subunit: leuC.
* Links 2-Oxo-6-methylthiohexanoic acid and Dihomomethionine. 2-Oxo-6-methylthiohexanoic acid + L-Amino acid <=> Dihomomethionine + 2-Oxo acid (R08626, EC 2.6.1.-). Catalysed by branched-chain amino acid aminotransferase: KPS_002634, KPS_002823.
* 2-(4'-Methylthio)butylmalic acid <=> 3-(4'-Methylthio)butylmalic acid (R08628, EC 4.2.1.170). Catalysed by 3-isopropylmalate/(R)-2-methylmalate dehydratase large subunit: leuC.
* 2-(5'-Methylthio)pentylmalic acid <=> 3-(5'-Methylthio)pentylmalic acid (R08634, EC 4.2.1.170). Catalysed by 3-isopropylmalate/(R)-2-methylmalate dehydratase large subunit: leuC.
* 2-(6'-Methylthio)hexylmalic acid <=> 3-(6'-Methylthio)hexylmalic acid (R08641, EC 4.2.1.170). Catalysed by 3-isopropylmalate/(R)-2-methylmalate dehydratase large subunit: leuC.
* 2-(7'-Methylthio)heptylmalic acid <=> 3-(7'-Methylthio)heptylmalic acid (R08645, EC 4.2.1.170). Catalysed by 3-isopropylmalate/(R)-2-methylmalate dehydratase large subunit: leuC.

Modules complete in this genome
* Valine/isoleucine biosynthesis, pyruvate => valine / 2-oxobutanoate => isoleucine (M00019)
* Ornithine biosynthesis, glutamate => ornithine (M00028)
* Citrate cycle, first carbon oxidation, oxaloacetate => 2-oxoglutarate (M00010)
* Leucine biosynthesis, 2-oxoisovalerate => 2-oxoisocaproate (M00432)
* Pyruvate oxidation, pyruvate => acetyl-CoA (M00307)
